Heme degradation in Homo sapiens
Subsystem of blankName (saracardoso/Metabolic_Models), a genome-scale metabolic model of Homo sapiens. It holds 3 reactions and 3 genes.

1. Heme Oxygenase 1, EC 1.14.99.3
   5 H+ + heme + 3 NADPH + 3 O2 => biliverdin + CO + Fe2+ + 3 H2O + 3 NADP+  (cytosol)
   Genes: HMOX1 or HMOX2
   Evidence: PMID 16356137

2. Bilirubin Di-Glucuronide Production
   bilirubin-monoglucuronoside + UDP-glucuronate => bilirubin-bisglucuronoside + UDP  (endoplasmic reticulum)
   Genes: UGT1A8
   Evidence: PMID 6806320, 19880533 Closed in the default model.

3. UDP-Glucuronosyltransferase 1-10 Precursor, Cytosol
   bilirubin + UDP-glucuronate => bilirubin-monoglucuronoside + UDP  (cytosol)
   Evidence: PMID 21749716 Closed in the default model.

Genes: HMOX1, HMOX2, UGT1A8